One subsystem of Path2Models BMID000000140305, a genome-scale metabolic model of Prochlorococcus marinus (strain MIT 9312): 28 reactions and 18 genes.
The model assigns no subsystems; reactions are grouped by the KEGG pathway of their KEGG reaction, so a group may be only a fragment of its pathway. Arrows are two-way because the pipeline did not curate directions.

1. ATP:L-aspartate 4-phosphotransferase, EC 2.7.2.4
   ATP + L-aspartate(1-) ⇌ 4-phosphonato-L-aspartic acid(2-) + ADP  (intracellular)
   Genes: PMT9312_1740

2. L-Aspartate-4-semialdehyde:NADP+ oxidoreductase (phosphorylating), EC 1.2.1.11
   H(+) + 4-phosphonato-L-aspartic acid(2-) + NADPH ⇌ L-aspartate 4-semialdehyde + NADP(+) + phosphate  (intracellular)
   Genes: PMT9312_1746

3. L-Homoserine:NAD+ oxidoreductase, EC 1.1.1.3
   H(+) + NADH(2-) + L-aspartate 4-semialdehyde ⇌ L-homoserine zwitterion + NAD(+)  (intracellular)
   Genes: PMT9312_1062

4. L-homoserine:NADP+ oxidoreductase, EC 1.1.1.3
   H(+) + L-aspartate 4-semialdehyde + NADPH ⇌ L-homoserine zwitterion + NADP(+)  (intracellular)
   Genes: PMT9312_1062

5. Succinyl-CoA:L-homoserine O-succinyltransferase, EC 2.3.1.46
   CoA + O-succinyl-L-homoserinate(1-) ⇌ L-homoserine zwitterion + succinyl-CoA(5-)  (intracellular)
   Genes: PMT9312_0643

6. S-methyl-5'-thioadenosine:phosphate S-methyl-5-thio-alpha-D-ribosyl-transferase, EC 2.4.2.28
   adenine + S-methyl-5-thio-alpha-D-ribose 1-phosphate(2-) ⇌ 5'-S-methyl-5'-thioadenosine + phosphate  (intracellular)
   Genes: PMT9312_0303

7. S-adenosylmethioninamine:putrescine 3-aminopropyltransferase, EC 2.5.1.16
   H(+) + spermidine(3+) + 5'-S-methyl-5'-thioadenosine ⇌ putrescine + S-adenosylmethioninaminium  (intracellular)
   Genes: PMT9312_1778

8. S-adenosyl-L-methionine carboxy-lyase [(5-deoxy-5-adenosyl)(3-aminopropyl)methylsulfonium-forming], EC 4.1.1.50
   H(+) + S-adenosyl-L-methionine ⇌ CO(2) + S-adenosylmethioninaminium  (intracellular)
   Genes: PMT9312_1664

9. S-adenosylmethioninamine:spermidine 3-aminopropyltransferase, EC 2.5.1.16, 2.5.1.22
   H(+) + 5'-S-methyl-5'-thioadenosine + spermine(4+) ⇌ spermidine(3+) + S-adenosylmethioninaminium  (intracellular)
   Genes: PMT9312_1778

10. S-Adenosyl-L-homocysteine hydrolase, EC 3.3.1.1
   S-adenosyl-L-homocysteine + H2O ⇌ homocysteine zwitterion + adenosine  (intracellular)
   Genes: PMT9312_1718

11. 5-Methyltetrahydrofolate:L-homocysteine S-methyltransferase, EC 2.1.1.13, 2.1.1.14
   L-methionine zwitterion + (6S)-5,6,7,8-tetrahydrofolate ⇌ homocysteine zwitterion + 5-methyltetrahydrofolate(2-)  (intracellular)
   Genes: PMT9312_0923

12. O4-succinyl-L-homoserine:hydrogen sulfide S-(3-amino-3-carboxypropyl)transferase, EC 2.5.1.-, 2.5.1.48, 4.2.99.9
   O-succinyl-L-homoserinate(1-) + hydrogen sulfide ⇌ homocysteine zwitterion + succinate(2-)  (intracellular)
   Genes: PMT9312_0403 or PMT9312_0404

13. O-acetyl-L-homoserine acetate-lyase (L-homocysteine forming), EC 2.5.1.49
   H(+) + thioredoxin + trioxidosulfanidosulfate(1-) + O-acetyl-L-homoserine zwitterion ⇌ homocysteine zwitterion + thioredoxin disulfide + acetate + HSO(3)(-)  (intracellular)
   Genes: PMT9312_0403 or PMT9312_0404 or PMT9312_0642

14. O3-acetyl-L-serine:hydrogen-sulfide 2-amino-2-carboxyethyltransferase, EC 2.5.1.47, 2.5.1.49, 2.5.1.65, 4.2.99.8
   acetate + L-cysteine zwitterion ⇌ O-acetyl-L-serine zwitterion + hydrogen sulfide  (intracellular)
   Genes: PMT9312_0126 or PMT9312_0402

15. acetyl-CoA:L-serine O-acetyltransferase, EC 2.3.1.30
   CoA + O-acetyl-L-serine zwitterion ⇌ acetyl-CoA(4-) + L-serine  (intracellular)
   Genes: PMT9312_1731

16. O-acetyl-L-homoserine:hydrogen sulfide S-(3-amino-3-carboxypropyl)transferase, EC 2.5.1.49, 4.2.99.10, 4.2.99.8
   O-acetyl-L-homoserine zwitterion + hydrogen sulfide ⇌ homocysteine zwitterion + acetate  (intracellular)
   Genes: PMT9312_0642 or PMT9312_0403 or PMT9312_0404

17. O-Acetyl-L-homoserine succinate-lyase (adding cysteine), EC 2.5.1.48, 2.5.1.49, 4.2.99.9
   H(+) + acetate + L-cystathionine dizwitterion ⇌ L-cysteine zwitterion + O-acetyl-L-homoserine zwitterion  (intracellular)
   Genes: PMT9312_0403 or PMT9312_0404

18. L-cysteine:2-oxoglutarate aminotransferase, EC 2.6.1.1
   2-oxoglutarate + L-cysteine zwitterion ⇌ 3-mercaptopyruvate + glutamate(1-)  (intracellular)
   Genes: PMT9312_0674

19. L-Cysteine:2-oxoglutarate aminotransferase, EC 2.6.1.1, 2.6.1.3
   2-oxoglutarate + L-cysteine zwitterion ⇌ 3-mercaptopyruvate + L-glutamate  (intracellular)
   Genes: PMT9312_0674

20. L-cysteate:2-oxoglutarate aminotransferase, EC 2.6.1.1
   2-oxoglutarate + L-cysteate(1-) ⇌ 3-sulfonatopyruvate(2-) + L-glutamate  (intracellular)
   Genes: PMT9312_0674

21. 3-sulfino-L-alanine:2-oxoglutarate aminotransferase, EC 2.6.1.-, 2.6.1.1
   2-oxoglutarate + 3-sulfino-L-alanine ⇌ 3-sulfinyl-pyruvate + L-glutamate  (intracellular)
   Genes: PMT9312_0674

22. O-Succinyl-L-homoserine succinate-lyase (adding cysteine), EC 2.5.1.48, 4.2.99.9
   H(+) + succinate(2-) + L-cystathionine dizwitterion ⇌ L-cysteine zwitterion + O-succinyl-L-homoserinate(1-)  (intracellular)
   Genes: PMT9312_0403 or PMT9312_0404

23. O-Succinyl-L-homoserine succinate-lyase (deaminating; 2-oxobutanoate-forming), EC 2.5.1.48, 4.2.99.9
   H(+) + H2O + O-succinyl-L-homoserinate(1-) ⇌ 2 H(+) + NH4(+) + 2-oxobutanoate + succinate(2-)  (intracellular)
   Genes: PMT9312_0403 or PMT9312_0404

24. S-Adenosyl-L-methionine:L-homocysteine S-methyltransferase, EC 2.1.1.-, 2.1.1.10
   H(+) + S-adenosyl-L-homocysteine + L-methionine zwitterion ⇌ homocysteine zwitterion + S-adenosyl-L-methionine  (intracellular)
   Genes: PMT9312_0923

25. ATP:L-methionine S-adenosyltransferase, EC 2.5.1.6
   H2O + ATP + L-methionine zwitterion ⇌ diphosphate(3-) + S-adenosyl-L-methionine + phosphate  (intracellular)
   Genes: PMT9312_0317

26. S-Adenosyl-L-methionine:DNA (cytosine-5-)-methyltransferase, EC 2.1.1.37
   H(+) + a DNA 5-methylcytosine + S-adenosyl-L-homocysteine ⇌ DNA-Cytosines + S-adenosyl-L-methionine  (intracellular)
   Genes: PMT9312_0378

27. Trimethylaminoacetate:L-homosysteine S-methyltransferase, EC 2.1.1.5
   homocysteine zwitterion + betaine ⇌ N,N-dimethylglycine zwitterion + L-methionine zwitterion  (intracellular)
   Genes: PMT9312_0923

28. 5-Methyltetrahydropteroyltri-L-glutamate:L-homocysteine S-methyltransferase, EC 2.1.1.14
   homocysteine zwitterion + 5-methyltetrahydropteroyltri-L-glutamate(4-) ⇌ tetrahydropteroyltri-L-glutamate(4-) + L-methionine zwitterion  (intracellular)
   Genes: PMT9312_0923

Genes: PMT9312_1740, PMT9312_1746, PMT9312_1062, PMT9312_0303, PMT9312_1778, PMT9312_1664, PMT9312_0923, PMT9312_0317, PMT9312_1718, PMT9312_0378, PMT9312_0403, PMT9312_0404, PMT9312_0126, PMT9312_0402, PMT9312_1731, PMT9312_0674, PMT9312_0643, PMT9312_0642

Subsystem: Cysteine and methionine metabolism